One subsystem of Path2Models BMID000000142386, a genome-scale metabolic model of Serratia sp. AS13: 1 reaction and 2 genes.
The model assigns no subsystems; reactions are grouped by the KEGG pathway of their KEGG reaction, so a group may be only a fragment of its pathway. Arrows are two-way because the pipeline did not curate directions.

1. Protocatechuate:oxygen 3,4-oxidoreductase (decyclizing), EC 1.13.11.3
   2 H(+) + 3-carboxy-cis,cis-muconate(3-) <-> 3,4-dihydroxybenzoate + dioxygen  (intracellular)
   Genes: SerAS13_2486 or SerAS13_2487
   KEGG R01631

Subsystem: Polycyclic aromatic hydrocarbon degradation